De Novo Triacylglycerol Biosynthesis TG(21:0/16:0/16:0) (SMP0026393, PW027268)

Organism: Homo sapiens
Category: Metabolic

Summary
A triglyceride (TG, triacylglycerol, TAG, or triacylglyceride) is an ester derived from glycerol and three fatty acids. Triglycerides are the main constituents of body fat in humans and other animals, as well as vegetable fat. They are also present in the blood to enable the bidirectional transference of adipose fat and blood glucose from the liver, and are a major component of human skin oils. (Wikipedia) De novo biosynthesis of triglycerides is also known as the phosphatidic acid pathway, and it is mainly associated with the liver and adipose tissue. All membrane-localized enzymes are coloured dark green in the image. First, dihydroxyacetone phosphate (or glycerone phosphate) from glycolysis is used by the cytosolic enzyme glycerol-3-phosphate dehydrogenase [NAD(+)] to synthesize sn-glycerol 3-phosphate. Second, the mitochondrial outer membrane enzyme glycerol-3-phosphate acyltransferase esterifies an acyl-group to the sn-1 position of sn-glycerol 3-phosphate to form 1-acyl-sn-glycerol 3-phosphate (lysophosphatidic acid or LPA). The next three steps are localized to the endoplasmic reticulum membrane. The enzyme 1-acyl-sn-glycerol-3-phosphate acyltransferase converts LPA into phosphatidic acid (1,2-diacyl-sn-glycerol 3-phosphate) by esterifying an acyl-group to the sn-2 position of the glycerol backbone. Next, magnesium-dependent phosphatidate phosphatase catalyzes the conversion of phosphatidic acid into diacylglycerol. Last, the enzyme diacylglycerol O-acyltransferase synthesizes triacylglycerol from diacylglycerol and a fatty acyl-CoA.

Steps
1. NADH + Dihydroxyacetone phosphate + Hydrogen Ion => NAD + Glycerol 3-phosphate; catalysed by Glycerol-3-phosphate dehydrogenase [NAD(+)], cytoplasmic (GPD1)
2. Heneicosanoyl-CoA + Glycerol 3-phosphate => Coenzyme A + LPA(21:0/0:0); catalysed by Glycerol-3-phosphate acyltransferase 1, mitochondrial (GPAM)
3. LPA(21:0/0:0) + Palmityl-CoA => Coenzyme A + PA(21:0/16:0); catalysed by 1-acyl-sn-glycerol-3-phosphate acyltransferase alpha (AGPAT1)
4. Water + PA(21:0/16:0) => DG(21:0/16:0/0:0) + Phosphate; catalysed by Phosphatidate phosphatase LPIN1 (LPIN1)
5. DG(21:0/16:0/0:0) + Palmityl-CoA => Coenzyme A + TG(21:0/16:0/16:0); catalysed by Diacylglycerol O-acyltransferase 1 (DGAT1)

Linked pathways
Glycolysis via Dihydroxyacetone phosphate

Proteins
Glycerol-3-phosphate acyltransferase 1, mitochondrial (GPAM, Q9HCL2); Glycerol-3-phosphate dehydrogenase [NAD(+)], cytoplasmic (GPD1, P21695); 1-acyl-sn-glycerol-3-phosphate acyltransferase alpha (AGPAT1, Q99943); Diacylglycerol O-acyltransferase 1 (DGAT1, O75907); Phosphatidate phosphatase LPIN1 (LPIN1, Q14693)

Metabolites
Coenzyme A; DG(21:0/16:0/0:0); Dihydroxyacetone phosphate; Glycerol 3-phosphate; Heneicosanoyl-CoA; Hydrogen Ion; LPA(21:0/0:0); NAD; NADH; PA(21:0/16:0); Palmityl-CoA; Phosphate; TG(21:0/16:0/16:0); Water

References
PMID 18238778, PMID 21873652, PMID 16214399, PMID 8944226, PMID 24549054, PMID 7772607, PMID 14702039, PMID 17974005